# Cardiolipin Biosynthesis CL(22:5(4Z,7Z,10Z,13Z,16Z)/16:1(9Z)/18:2(9Z,12Z)/18:0) (SMP0236819)

Organism: Homo sapiens
Category: Metabolite Pathway / Metabolic

## Description
Cardiolipin (CL) is an important component of the inner mitochondrial membrane where it constitutes about 20% of the total lipid composition. It is essential for the optimal function of numerous enzymes that are involved in mitochondrial energy metabolism (Wikipedia). Cardiolipin biosynthesis occurs mainly in the mitochondria, but there also exists an alternative synthesis route for CDP-diacylglycerol that takes place in the endoplasmic reticulum. This second route may supplement this pathway. All membrane-localized enzymes are coloured dark green in the image. First, dihydroxyacetone phosphate (or glycerone phosphate) from glycolysis is used by the cytosolic enzyme glycerol-3-phosphate dehydrogenase [NAD(+)] to synthesize sn-glycerol 3-phosphate. Second, the mitochondrial outer membrane enzyme glycerol-3-phosphate acyltransferase esterifies an acyl-group to the sn-1 position of sn-glycerol 3-phosphate to form 1-acyl-sn-glycerol 3-phosphate (lysophosphatidic acid or LPA). Third, the enzyme 1-acyl-sn-glycerol-3-phosphate acyltransferase converts LPA into phosphatidic acid (PA or 1,2-diacyl-sn-glycerol 3-phosphate) by esterifying an acyl-group to the sn-2 position of the glycerol backbone. PA is then transferred to the inner mitochondrial membrane to continue cardiolipin synthesis. Fourth, magnesium-dependent phosphatidate cytidylyltransferase catalyzes the conversion of PA into CDP-diacylglycerol. Fifth, CDP-diacylglycerol--glycerol-3-phosphate 3-phosphatidyltransferase synthesizes phosphatidylglycerophosphate (PGP). Sixth, phosphatidylglycerophosphatase and protein-tyrosine phosphatase dephosphorylates PGP to form phosphatidylglycerol (PG). Last, cardiolipin synthase catalyzes the synthesis of cardiolipin by transferring a phosphatidyl group from a second CDP-diacylglycerol to PG. It requires a divalent metal cation cofactor.

## Proteins
Glycerol-3-phosphate dehydrogenase [NAD(+)], cytoplasmic (GPD1, P21695); 1-Acyl-sn-glycerol-3-phosphate acyltransferase epsilon (AGPAT5, Q9NUQ2); Phosphatidate cytidylyltransferase 2 (CDS2, O95674); CDP-diacylglycerol--glycerol-3-phosphate 3-phosphatidyltransferase, mitochondrial (PGS1, Q32NB8); Phosphatidylglycerophosphatase and protein-tyrosine phosphatase 1 (PTPMT1, Q8WUK0); Cardiolipin synthase (CRLS1, Q9UJA2); Glycerol-3-phosphate acyltransferase

## Genes in the diagram
GPAM

## Metabolites
CDP-DG(18:2(9Z,12Z)/18:0); CDP-DG(22:5(4Z,7Z,10Z,13Z,16Z)/16:1(9Z)); Coenzyme A; Cytidine monophosphate; Cytidine triphosphate; Dihydroxyacetone phosphate; Glycerol 3-phosphate; Hydrogen Ion; LysoPA(22:5(4Z,7Z,10Z,13Z,16Z)/0:0); NAD; NADH; Osbondoyl-CoA; PA(22:5(4Z,7Z,10Z,13Z,16Z)/16:1(9Z)); Palmitoleyl-CoA; PG(16:0/16:0); PGP(22:5(4Z,7Z,10Z,13Z,16Z)/16:1(9Z)); Phosphate; Pyrophosphate; Water

## Reactions among these elements
1. Dihydroxyacetone phosphate + NADH => Glycerol 3-phosphate + NAD; catalyst: Glycerol-3-phosphate dehydrogenase [NAD(+)], cytoplasmic (GPD1)
2. Osbondoyl-CoA + Glycerol 3-phosphate => Coenzyme A + LysoPA(22:5(4Z,7Z,10Z,13Z,16Z)/0:0); catalyst: Glycerol-3-phosphate acyltransferase (GPAM)
3. LysoPA(22:5(4Z,7Z,10Z,13Z,16Z)/0:0) + Palmitoleyl-CoA => PA(22:5(4Z,7Z,10Z,13Z,16Z)/16:1(9Z)) + Coenzyme A; catalyst: 1-Acyl-sn-glycerol-3-phosphate acyltransferase epsilon (AGPAT5)
4. Cytidine triphosphate + PA(22:5(4Z,7Z,10Z,13Z,16Z)/16:1(9Z)) => Pyrophosphate + CDP-DG(22:5(4Z,7Z,10Z,13Z,16Z)/16:1(9Z)); catalyst: Phosphatidate cytidylyltransferase 2 (CDS2)
5. CDP-DG(22:5(4Z,7Z,10Z,13Z,16Z)/16:1(9Z)) + Glycerol 3-phosphate => PGP(22:5(4Z,7Z,10Z,13Z,16Z)/16:1(9Z)) + Cytidine monophosphate; catalyst: CDP-diacylglycerol--glycerol-3-phosphate 3-phosphatidyltransferase, mitochondrial (PGS1)

## References
PMID 16678169, PMID 21173190, PMID 22409430, PMID 18238778, PMID 24549054, PMID 7772607, PMID 14702039, PMID 17974005